813.94 (emmamglass/PATHGENN): Pentose phosphate pathway
Organism: Chlamydia trachomatis
10 reactions and 9 genes.
The model file names no subsystems; reactions are grouped by the subsystem or pathway that their identifiers have in BiGG, VMH, KEGG or MetaCyc, so a group may be only a fragment of its pathway.
The model names genes by KEGG entries, such as ctrd:SOTOND1_00191. These are probably homologs, not this organism's own genes.

reaction | equation | compartment | EC | gene rule | PMID
rxn38115_c: 6-phosphoglucose dehydrogenase | beta-D-Glucose 6-phosphate + NADP <=> NADPH + H+ + 6-phospho-D-glucono-1-5-lactone | cytosol | 1.1.1.49 | ctrd:SOTOND1_00191 | -
rxn19018_c: 6-Phosphogluconolactonase | 6-phospho-D-glucono-1-5-lactone + H2O <=> 6-Phospho-D-gluconate + H+ | cytosol | 3.1.1.31 | ctrd:SOTOND1_00192 | -
rxn38009_c: Phosphogluconate Dehydrogenase (Decarboxylating) | NADP + 6-Phospho-D-gluconate <=> NADPH + CO2 + D-Ribulose5-phosphate | cytosol | 1.1.1.351, 1.1.1.44 | ctrd:SOTOND1_00067 | -
rxn38284_c: 5-phosphoribose isomerase | ribose-5-phosphate <=> D-Ribulose5-phosphate | cytosol | 5.3.1.6 | pcay:FRD00_24375 or ctr:CT_213 | -
rxn28146_c: Erythrose-4-Phosphate Epimerase | D-Ribulose5-phosphate <=> D-Xylulose5-phosphate | cytosol | 5.1.3.1 | ctrd:SOTOND1_00123 | -
rxn34273_c: Transketolase | D-Xylulose5-phosphate + alpha-D-Ribose 5-phosphate <=> Sedoheptulose7-phosphate + Glyceraldehyde3-phosphate | cytosol | 2.2.1.1 | ctrd:SOTOND1_00804 | -
rxn27536_c: D-Fructose 6-phosphate:D-glyceraldehyde-3-phosphate glycolaldehyde transferase | D-Xylulose5-phosphate + D-Erythrose4-phosphate <=> Glyceraldehyde3-phosphate + 6-O-phosphonato-beta-D-fructofuranose | cytosol | 2.2.1.1 | ctrd:SOTOND1_00804 | -
rxn33318_c: Transaldolase | Glyceraldehyde3-phosphate + Sedoheptulose7-phosphate <=> D-fructose-6-phosphate + D-Erythrose4-phosphate | cytosol | 2.2.1.2 | ctrd:SOTOND1_00324 | -
rxn01200_c: Sedoheptulose-7-Phosphate:D-Glyceraldehyde-3-Phosphate Glycolaldehyde Transferase | Sedoheptulose7-phosphate + Glyceraldehyde3-phosphate => ribose-5-phosphate + D-Xylulose5-phosphate | cytosol | 2.2.1.1 | - | -
rxn34262_c: Phosphoglucomutase | Ribose 1-phosphate <=> alpha-D-Ribose 5-phosphate | cytosol | 5.4.2.2, 5.4.2.7 | salx:SALLE_v1c03860 | -

Genes: ctrd:SOTOND1_00192, ctrd:SOTOND1_00191, pcay:FRD00_24375, ctr:CT_213, ctrd:SOTOND1_00804, ctrd:SOTOND1_00067, ctrd:SOTOND1_00123, salx:SALLE_v1c03860, ctrd:SOTOND1_00324